Amino Sugar and Nucleotide Sugar Metabolism III (SMP0434911)

Organism: Aeromonas media WS
Category: Metabolite Pathway / Metabolic
Propagated by homology from SMP0000914

Summary
The synthesis of amino sugars and nucleotide sugars starts with the phosphorylation of N-Acetylmuramic acid (MurNac) through its transport from the periplasmic space to the cytoplasm. Once in the cytoplasm, MurNac and water undergo a reversible reaction catalyzed by N-acetylmuramic acid 6-phosphate etherase, producing a D-lactic acid and N-Acetyl-D-Glucosamine 6-phosphate. This latter compound can also be introduced into the cytoplasm through a phosphorylating PTS permase in the inner membrane that allows for the transport of N-Acetyl-D-glucosamine from the periplasmic space. N-Acetyl-D-Glucosamine 6-phosphate can also be obtained from chitin dependent reactions. Chitin is hydrated through a bifunctional chitinase to produce chitobiose. This in turn gets hydrated by a beta-hexosaminidase to produce N-acetyl-D-glucosamine. The latter undergoes an atp dependent phosphorylation leading to the production of N-Acetyl-D-Glucosamine 6-phosphate. N-Acetyl-D-Glucosamine 6-phosphate is then be deacetylated in order to produce Glucosamine 6-phosphate through a N-acetylglucosamine-6-phosphate deacetylase. This compound can either be isomerized or deaminated into Beta-D-fructofuranose 6-phosphate through a glucosamine-fructose-6-phosphate aminotransferase and a glucosamine-6-phosphate deaminase respectively. Glucosamine 6-phosphate undergoes a reversible reaction to glucosamine 1 phosphate through a phosphoglucosamine mutase. This compound is then acetylated through a bifunctional protein glmU to produce a N-Acetyl glucosamine 1-phosphate. N-Acetyl glucosamine 1-phosphate enters the nucleotide sugar synthesis by reacting with UTP and hydrogen ion through a bifunctional protein glmU releasing pyrophosphate and a Uridine diphosphate-N-acetylglucosamine.This compound can either be isomerized into a UDP-N-acetyl-D-mannosamine or undergo a reaction with phosphoenolpyruvic acid through UDP-N-acetylglucosamine 1-carboxyvinyltransferase releasing a phosphate and a UDP-N-Acetyl-alpha-D-glucosamine-enolpyruvate. UDP-N-acetyl-D-mannosamine undergoes a NAD dependent dehydrogenation through a UDP-N-acetyl-D-mannosamine dehydrogenase, releasing NADH, a hydrogen ion and a UDP-N-Acetyl-alpha-D-mannosaminuronate, This compound is then used in the production of enterobacterial common antigens. UDP-N-Acetyl-alpha-D-glucosamine-enolpyruvate is reduced through a NADPH dependent UDP-N-acetylenolpyruvoylglucosamine reductase, releasing a NADP and a UDP-N-acetyl-alpha-D-muramate. This compound is involved in the D-glutamine and D-glutamate metabolism.